Pathway: Biosynthesis of nucleotide sugars - Natronocytophaga cellulosiphila ABcell3
KEGG pathway ncel01250
Organism: Natronocytophaga cellulosiphila ABcell3
Genes are placed on KEGG's reference pathway by orthology. The organism may not use every step.
Only part of this genome's gene assignments is listed here.
Class: Pathway map

## Reactions
  Sedoheptulose 7-phosphate <=> D-glycero-beta-D-manno-Heptose 7-phosphate (R05645, EC 5.3.1.28). Catalysed by D-sedoheptulose 7-phosphate isomerase: lpcA (RCC89_04790).
  Sedoheptulose 7-phosphate <=> D-glycero-alpha-D-manno-Heptose 7-phosphate (R09769, EC 5.3.1.28). Catalysed by D-sedoheptulose 7-phosphate isomerase: lpcA.
  UDP-glucose <=> UDP-alpha-D-galactose (R00291, EC 5.1.3.2). Catalysed by UDP-glucose 4-epimerase: galE (RCC89_05355).
